Sulfur metabolism in Rickettsia japonica (strain ATCC VR-1363 / YH)
Subsystem of Path2Models BMID000000141830, a genome-scale metabolic model of Rickettsia japonica (strain ATCC VR-1363 / YH). It holds 2 reactions and 1 gene.
The model assigns no subsystems; reactions are grouped by the KEGG pathway of their KEGG reaction, so a group may be only a fragment of its pathway. Arrows are two-way because the pipeline did not curate directions.

1. 3'-Phospho-5'-adenylyl sulfate 3'-phosphohydrolase (MNXR966_i), EC 3.1.3.7
   H2O + 3'-phosphoadenosine-5'-phosphosulfate <-> adenosine 5'-phosphosulfate + phosphate  (intracellular)
   Genes: RJP_RS02165
   KEGG R00508

2. ATP:adenylylsulfate 3'-phosphotransferase (MNXR513_i), EC 2.7.1.25
   H(+) + 3'-phosphoadenosine-5'-phosphosulfate + ADP <-> adenosine 5'-phosphosulfate + ATP  (intracellular)
   Genes: RJP_RS02165
   KEGG R00509